RNA polymerase - Rickettsia prowazekii Katsinyian
KEGG pathway rps03020
Organism: Rickettsia prowazekii Katsinyian (Prokaryotes > Bacteria > Alphaproteobacteria > Rickettsia)
The steps and any description are KEGG's general ones. This genome's genes are matched to them by orthology.
Class: Genetic Information Processing > Transcription

## Genes
- rpoB (M9Y_00670): DNA-directed RNA polymerase subunit beta [K03043; EC 2.7.7.6]
- M9Y_00675: DNA-directed RNA polymerase subunit beta' [K03046; EC 2.7.7.6]
- M9Y_03055: DNA-directed RNA polymerase subunit alpha [K03040; EC 2.7.7.6]
- rpoZ (M9Y_02780): DNA-directed RNA polymerase subunit omega [K03060; EC 2.7.7.6]
